Phenylalanine, tyrosine and tryptophan biosynthesis in Gardnerella vaginalis JCP7672
Subsystem of 1261060.4 (emmamglass/Gardnerella_Pangenome), a genome-scale metabolic model of Gardnerella vaginalis JCP7672. It holds 11 reactions and 11 genes.
The model file names no subsystems; reactions are grouped by the subsystem or pathway that their identifiers have in BiGG, VMH, KEGG or MetaCyc, so a group may be only a fragment of its pathway.
Identifiers like gvg:HMPREF0421_20764 are KEGG genes, often of other species, which seem to stand in for this genome's matching genes.

1. Shikimate 5-Dehydrogenase (rxn27110_c), EC 1.1.1.25, 1.1.1.282
   Shikimate + NADP <=> 3-Dehydroshikimate + NADPH + H+  (cytosol)
   Genes: gvg:HMPREF0421_20764

2. 3-DEHYDROQUINATE-DEHYDRATASE-RXN (rxn30580_c), EC 4.2.1.10
   5-Dehydroquinate <=> H2O + 3-Dehydroshikimate  (cytosol)
   Genes: gvh:HMPREF9231_0451

3. ATP:shikimate 3-phosphotransferase (rxn38710_c), EC 2.7.1.71
   ATP + Shikimate <=> 3-phosphoshikimate + ADP + H+  (cytosol)
   Genes: gvg:HMPREF0421_21086

4. 3-Phosphoshikimate 1-Carboxyvinyltransferase (rxn33166_c), EC 2.5.1.19
   Phosphoenolpyruvate + 3-phosphoshikimate => Phosphate + 5-O--1-Carboxyvinyl-3-phosphoshikimate  (cytosol)
   Genes: gvg:HMPREF0421_20573

5. Chorismate Synthase (rxn32460_c), EC 4.2.3.5
   5-O--1-Carboxyvinyl-3-phosphoshikimate => Phosphate + Chorismate  (cytosol)
   Genes: gvg:HMPREF0421_21087

6. Chorismate Mutase (rxn33299_c), EC 5.4.99.5
   Chorismate => Prephenate  (cytosol)
   Genes: gvh:HMPREF9231_1339 or gvh:HMPREF9231_0415

7. Prephenate Dehydratase (rxn33346_c), EC 4.2.1.51, 4.2.1.91
   Prephenate + H+ => H2O + CO2 + Phenylpyruvate  (cytosol)
   Genes: bbay:A4V04_08065 or vbr:A6E01_16510 or gvh:HMPREF9231_0415

8. L-Arogenate hydro-lyase (decarboxylating) (rxn19253_c), EC 4.2.1.51, 4.2.1.91
   Pretyrosine + H+ => H2O + CO2 + L-Phenylalanine  (cytosol)
   Genes: bbay:A4V04_08065 or vbr:A6E01_16510 or gvh:HMPREF9231_0415

9. Dahpsyn-Rxn.N (rxn38069_c), EC 2.5.1.54, 4.1.2.15
   H2O + Phosphoenolpyruvate + D-Erythrose4-phosphate => Phosphate + DAHP  (cytosol)
   Genes: gvg:HMPREF0421_20347

10. 3-Dehydroquinate-Synthase-Rxn.D (rxn32559_c), EC 4.2.3.4
   DAHP => 5-Dehydroquinate + Phosphate  (cytosol)
   Genes: gvg:HMPREF0421_21086

11. ANPRT (rxn38274_c), EC 2.4.2.18
   Anthranilate + PRPP => N-5-phosphoribosyl-anthranilate + PPi + H+  (cytosol)
   Genes: daa:AKL17_1428